Oleispira_sp_MAG_04_testmultiplegenomes (TheMEMOLab/SalmonMicrobialGenomeAtlas_SMGA): Glyoxylate and dicarboxylate metabolism
Organism: an organism or community that the file does not name
8 reactions and 11 genes.
The model file names no subsystems; reactions are grouped by the subsystem or pathway that their identifiers have in BiGG, VMH, KEGG or MetaCyc, so a group may be only a fragment of its pathway.

- 2 H2O + O2 => 2 Hydrogen peroxide in the cytosol. hydrogen peroxide hydrogen peroxide oxidoreductase (EC 1.11.1.21, 1.11.1.6), encoded by Oleispira_sp._MAG_04__testmultiplegenomes.RAST.CDS.3906 or Oleispira_sp._MAG_04__testmultiplegenomes.RAST.CDS.2949.
- 4 Hydroxy 2 oxoglutarate <=> Pyruvate + Glyoxylate in the cytosol. 4 hydroxy 2 oxoglutarate glyoxylate lyase pyruvate forming (EC 4.1.3.16, 4.1.3.42), encoded by Oleispira_sp._MAG_04__testmultiplegenomes.RAST.CDS.372 and Oleispira_sp._MAG_04__testmultiplegenomes.RAST.CDS.372.
- Isocitrate => Glyoxylate + Succinate in the cytosol. isocitrate glyoxylate lyase succinate forming (EC 4.1.3.1), encoded by Oleispira_sp._MAG_04__testmultiplegenomes.RAST.CDS.3435.
- H2O + 10-Formyltetrahydrofolate => H+ + Formate + 5,6,7,8-Tetrahydrofolate in the cytosol. 10 Formyltetrahydrofolate amidohydrolase (EC 3.5.1.10), encoded by Oleispira_sp._MAG_04__testmultiplegenomes.RAST.CDS.775.
- H2O + 2-Phosphoglycolate => Phosphate + Glycolate in the cytosol. 2 Phosphoglycolate phosphohydrolase (EC 3.1.3.18), encoded by Oleispira_sp._MAG_04__testmultiplegenomes.RAST.CDS.246 or Oleispira_sp._MAG_04__testmultiplegenomes.RAST.CDS.2227 or Oleispira_sp._MAG_04__testmultiplegenomes.RAST.CDS.2227 or Oleispira_sp._MAG_04__testmultiplegenomes.RAST.CDS.108.
- Hydroxypyruvate <=> 2-Hydroxy-3-oxopropanoate in the cytosol. hydroxypyruvate aldose ketose isomerase (EC 5.3.1.22), encoded by Oleispira_sp._MAG_04__testmultiplegenomes.RAST.CDS.3503.
- NADP+ + 3hbcoa_R <=> H+ + NADPH + Acetoacetyl-CoA in the cytosol. 3 Hydroxybutanoyl CoA NADP plus oxidoreductase (EC 1.1.1.36), encoded by Oleispira_sp._MAG_04__testmultiplegenomes.RAST.CDS.1604.
- 2 H+ + 2-Oxoglutarate + L-Glutamine + 2 Reduced ferredoxin => 2 L-Glutamate + 2 Oxidized ferredoxin in the cytosol. L glutamate ferredoxin oxidoreductase transaminating (EC 1.4.7.1), encoded by Oleispira_sp._MAG_04__testmultiplegenomes.RAST.CDS.3084.